Path2Models BMID000000141582: Methane metabolism
Organism: Polaromonas naphthalenivorans (strain CJ2)
30 reactions and 65 genes.
The model assigns no subsystems; reactions are grouped by the KEGG pathway of their KEGG reaction, so a group may be only a fragment of its pathway. Arrows are two-way because the pipeline did not curate directions.

1. D-fructose-1,6-bisphosphate D-glyceraldehyde-3-phosphate-lyase (glycerone-phosphate-forming) (MNXR2184_i), EC 4.1.2.13
   D-fructofuranose 1,6-bisphosphate(4-) <-> D-glyceraldehyde 3-phosphate + glycerone phosphate  (intracellular)
   Genes: Pnap_1988 or Pnap_3869 or MetaCyc_GJ8X_2019_MONOMER or MetaCyc_GJ8X_3924_MONOMER
   KEGG R01068, R01070

2. ATP:D-fructose-6-phosphate 1-phosphotransferase (MNXR39694_i), EC 2.7.1.11
   H(+) + D-fructofuranose 1,6-bisphosphate(4-) + ADP <-> ATP + beta-D-fructofuranose 6-phosphate(2-)  (intracellular)
   Genes: Pnap_2080 or Pnap_3557 or Pnap_1067 or Pnap_1982 or MetaCyc_GJ8X_3607_MONOMER
   KEGG R00756, R04779

3. D-Fructose-1,6-bisphosphate 1-phosphohydrolase (MNXR39683_i), EC 3.1.3.11
   H2O + D-fructofuranose 1,6-bisphosphate(4-) <-> beta-D-fructofuranose 6-phosphate(2-) + phosphate  (intracellular)
   Genes: Pnap_1067 or Pnap_1982 or Pnap_2080 or Pnap_3557 or MetaCyc_GJ8X_2013_MONOMER or MetaCyc_GJ8X_1081_MONOMER
   KEGG R00762, R04780

4. 3-Phosphoserine:2-oxoglutarate aminotransferase (MNXR32268_i), EC 2.6.1.52
   2-oxoglutarate + O-phospho-L-serine <-> 3-phospho-hydroxypyruvate + L-glutamate  (intracellular)
   Genes: Pnap_2792 or MetaCyc_GJ8X_2830_MONOMER
   KEGG R04173

5. 3-Phospho-D-glycerate:NAD+ 2-oxidoreductase (MNXR4184_i), EC 1.1.1.95
   H(+) + NADH(2-) + 3-phospho-hydroxypyruvate <-> 3-phospho-D-glycerate + NAD(+)  (intracellular)
   Genes: Pnap_1854 or Pnap_1916 or MetaCyc_GJ8X_1882_MONOMER
   KEGG R01513

6. 2-Phospho-D-glycerate 2,3-phosphomutase (MNXR4195_i), EC 5.4.2.1, 5.4.2.4
   3-phospho-D-glycerate <-> 2-phospho-D-glycerate  (intracellular)
   Genes: Pnap_0514 or Pnap_0927 or MetaCyc_GJ8X_398_MONOMER or MetaCyc_GJ8X_521_MONOMER or MetaCyc_GJ8X_647_MONOMER or MetaCyc_GJ8X_939_MONOMER
   KEGG R01518

7. 2-phospho-D-glycerate hydro-lyase (phosphoenolpyruvate-forming) (MNXR1898_i), EC 4.2.1.11
   H2O + phosphoenolpyruvate <-> 2-phospho-D-glycerate  (intracellular)
   Genes: Pnap_1183 or MetaCyc_GJ8X_1202_MONOMER
   KEGG R00658

8. ATP:(R)-glycerate 2-phosphotransferase (MNXR2757_i), EC 2.7.1.165, 2.7.1.31
   H(+) + 2-phospho-D-glycerate + ADP <-> D-glycerate + ATP  (intracellular)
   Genes: MetaCyc_GJ8X_1031_MONOMER
   KEGG R08572

9. D-Glycerate:NAD+ 2-oxidoreductase (MNXR2769_i), EC 1.1.1.26, 1.1.1.29, 1.1.1.79, 1.1.1.81
   H(+) + NADH(2-) + 3-hydroxypyruvate <-> D-glycerate + NAD(+)  (intracellular)
   Genes: Pnap_0476 or Pnap_1018
   KEGG R01388

10. (S)-malate:NAD+ oxidoreductase (MNXR3464_i), EC 1.1.1.299, 1.1.1.37, 1.1.1.38
   H(+) + NADH(2-) + oxaloacetate <-> NAD(+) + (S)-malate  (intracellular)
   Genes: Pnap_3030 or MetaCyc_GJ8X_3076_MONOMER
   KEGG R00342

11. (S)-Malate:CoA ligase (ADP-forming) (MNXR9750_i), EC 6.2.1.9
   CoA + ATP + (S)-malate <-> (S)-malyl-CoA + ADP + phosphate  (intracellular)
   Genes: MetaCyc_GJ8X_4008_MONOMER
   KEGG R01256

12. (3S)-3-carboxy-3-hydroxypropanoyl-CoA glyoxylate-lyase (acetyl-CoA-forming) (MNXR7109_i), EC 4.1.3.24
   acetyl-CoA(4-) + glyoxylate <-> (S)-malyl-CoA  (intracellular)
   KEGG R00473

13. Formate:NAD+ oxidoreductase (MNXR2200_i), EC 1.2.1.2
   formate + NAD(+) <-> NADH(2-) + CO(2)  (intracellular)
   Genes: Pnap_0834 or Pnap_0835 or Pnap_0837 or MetaCyc_GJ8X_848_MONOMER
   KEGG R00519

14. phosphate:oxaloacetate carboxy-lyase (adding phosphate;phosphoenolpyruvate-forming) (MNXR4381_i), EC 4.1.1.31
   H(+) + oxaloacetate + phosphate <-> CO(2) + H2O + phosphoenolpyruvate  (intracellular)
   Genes: Pnap_3091 or Pnap_0102
   KEGG R00345

15. pyruvate:ferredoxin 2-oxidoreductase (CoA-acetylating) (MNXR56605_i), EC 1.2.7.-, 1.2.7.1
   H(+) + CO(2) + reduced ferredoxin + acetyl-CoA(4-) <-> CoA + oxidized ferredoxin + pyruvate  (intracellular)
   Genes: Pnap_1781 or Pnap_1782 or Pnap_1784 or Pnap_1858 or Pnap_4757
   KEGG R01196

16. ATP:pyruvate,water phosphotransferase (MNXR4414_i), EC 2.7.9.2
   H2O + pyruvate + ATP <-> 2 H(+) + AMP + phosphoenolpyruvate + phosphate  (intracellular)
   Genes: Pnap_2081 or Pnap_2399 or Pnap_3873 or MetaCyc_GJ8X_2115_MONOMER or MetaCyc_GJ8X_2434_MONOMER
   KEGG R00199

17. formate:NADP+ oxidoreductase (MNXR6148_i), EC 1.2.1.2, 1.2.1.43
   formate + NADP(+) <-> CO(2) + NADPH  (intracellular)
   Genes: Pnap_0834 or Pnap_0835 or Pnap_0837 or MetaCyc_GJ8X_848_MONOMER
   KEGG R00134

18. S-(hydroxymethyl)glutathione dehydrogenase (MNXR2062_i), EC 1.-.-.-, 1.1.1.284
   H(+) + NADH(2-) + S-formylglutathionate(1-) <-> S-(hydroxymethyl)glutathione(1-) + NAD(+)  (intracellular)
   Genes: Pnap_1230
   KEGG R06983

19. S-(hydroxymethyl)glutathione synthase (MNXR2064_i), EC 4.4.1.22
   formaldehyde + glutathione <-> S-(hydroxymethyl)glutathione(1-)  (intracellular)
   KEGG R06982

20. methanol:NAD+ oxidoreductase (MNXR640_i), EC 1.1.1.244
   H(+) + NADH(2-) + formaldehyde <-> methanol + NAD(+)  (intracellular)
   Genes: Pnap_1830 or Pnap_1993 or Pnap_2662
   KEGG R00605

21. Methanol:oxygen oxidereductase (MNXR10335_i), EC 1.1.3.13
   hydrogen peroxide + formaldehyde <-> methanol + dioxygen  (intracellular)
   Genes: Pnap_1830 or Pnap_1993 or Pnap_2662
   KEGG R00608

22. methanol:ferricytochrome-c oxidoreductase (MNXR14745_i), EC 1.1.2.7
   2 H(+) + 2 ferrocytochrome c + formaldehyde <-> methanol + 2 ferricytochrome c  (intracellular)
   Genes: Pnap_1830 or Pnap_1993 or Pnap_2662
   KEGG R01146

23. O-phospho-L-serine phosphohydrolase (MNXR4486_i), EC 3.1.3.2, 3.1.3.26, 3.1.3.3, 3.1.3.8
   H2O + O-phospho-L-serine <-> L-serine + phosphate  (intracellular)
   Genes: Pnap_2554 or MetaCyc_GJ8X_2590_MONOMER
   KEGG R00582

24. 5,10-Methylenetetrahydrofolate:glycine hydroxymethyltransferase (MNXR2619_i), EC 2.1.2.1
   (6R)-5,10-methylenetetrahydrofolate + H2O + glycine <-> L-serine + (6S)-5,6,7,8-tetrahydrofolate  (intracellular)
   Genes: Pnap_2907 or Pnap_2683 or MetaCyc_GJ8X_520_MONOMER or MetaCyc_GJ8X_2947_MONOMER
   KEGG R00945

25. 5,10-methylenetetrahydromethanopterin:glycine hydroxymethyltransferase (MNXR18595_i), EC 2.1.2.-, 2.1.2.1
   H2O + glycine + 5,10-methylenetetrahydromethanopterin(3-) <-> L-serine + 5,6,7,8-tetrahydromethanopterin(3-)  (intracellular)
   Genes: Pnap_2907
   KEGG R09099

26. L-Serine:glyoxylate aminotransferase (MNXR5465_i), EC 2.6.1.45
   L-serine + glyoxylate <-> glycine + 3-hydroxypyruvate  (intracellular)
   Genes: Pnap_2907
   KEGG R00588

27. ATP:acetate phosphotransferase (MNXR390_i), EC 2.7.2.1, 2.7.2.15
   acetyl phosphate(2-) + ADP <-> acetate + ATP  (intracellular)
   Genes: Pnap_3569 or Pnap_4498 or Pnap_4526 or MetaCyc_GJ8X_4552_MONOMER or MetaCyc_GJ8X_4580_MONOMER or MetaCyc_GJ8X_3619_MONOMER
   KEGG R00315

28. Acetate:CoA ligase (AMP-forming) (MNXR453_i), EC 6.2.1.1
   diphosphate(3-) + AMP + acetyl-CoA(4-) <-> CoA + acetate + ATP  (intracellular)
   Genes: Pnap_2880 or MetaCyc_GJ8X_2919_MONOMER
   KEGG R00235

29. S-Formylglutathione hydrolase (MNXR4826_i), EC 3.1.2.12
   H2O + S-formylglutathionate(1-) <-> H(+) + formate + glutathione  (intracellular)
   Genes: Pnap_1229
   KEGG R00527

30. acetyl-CoA:phosphate acetyltransferase (MNXR4502_i), EC 2.3.1.8
   CoA + acetyl phosphate(2-) <-> acetyl-CoA(4-) + phosphate  (intracellular)
   Genes: MetaCyc_GJ8X_4580_MONOMER
   KEGG R00230